One subsystem of 39777.9 (emmamglass/PATHGENN), a genome-scale metabolic model of Veillonella atypica: 8 reactions and 8 genes.
The model file names no subsystems; reactions are grouped by the subsystem or pathway that their identifiers have in BiGG, VMH, KEGG or MetaCyc, so a group may be only a fragment of its pathway.
Gene identifiers with a prefix, such as vat:B7L28_01720, appear to be sequence matches in KEGG and can belong to other species.

1. Hydroxymethylpyrimidine Kinase (Phosphorylating), EC 2.7.1.49
   Toxopyrimidine + ATP ⇌ ADP + H+ + 4-Amino-5-phosphomethyl-2-methylpyrimidine  (cytosol)
   Genes: vat:B7L28_01720

2. Hydroxymethylpyrimidine Phosphokinase, EC 2.7.4.7
   4-Amino-5-phosphomethyl-2-methylpyrimidine + ATP ⇌ 4-Amino-2-methyl-5-diphosphomethylpyrimidine + ADP  (cytosol)
   Genes: vat:B7L28_01720

3. 2-Methyl-4-Amino-5-Hydroxymethylpyrimidine-Diphosphate:4-Methyl-5-(2-Phosphoethyl)-Thiazole 2-Methyl-4-Aminopyridine-5-Methenyltransferase, EC 2.5.1.3
   4-Methyl-5--2-phosphoethyl-thiazole + 4-Amino-2-methyl-5-diphosphomethylpyrimidine + H+ → PPi + Thiamine phosphate  (cytosol)

4. ATP:thiamin-phosphate phosphotransferase, EC 2.7.4.16
   Thiamine phosphate + ATP → TPP + ADP  (cytosol)
   Genes: vat:B7L28_05095 or bkw:BkAM31D_01490

5. Thiamin Diphosphate Phosphohydrolase, EC 3.6.1.15
   H2O + TPP ⇌ Phosphate + H+ + Thiamine phosphate  (cytosol)
   Genes: vat:B7L28_04140 or psuu:Psuf_007680

6. Rxnqt-4191.D, EC 3.1.3.-, 3.1.3.100, 3.1.3.2
   H2O + Thiamine phosphate → Thiamin + Phosphate + H+  (cytosol)
   Genes: llm:llmg_1854 or vat:B7L28_04140 or psuu:Psuf_007680

7. Hydroxyethylthiazole Kinase, EC 2.7.1.50
   4-Methyl-5--2-hydroxyethyl-thiazole + ATP ⇌ 4-Methyl-5--2-phosphoethyl-thiazole + ADP + H+  (cytosol)
   Genes: vat:B7L28_01725

8. 1-Deoxy-D-Xylulose-5-Phosphate Synthase, EC 2.2.1.7
   Pyruvate + H+ + Glyceraldehyde3-phosphate → CO2 + 1-deoxy-D-xylulose5-phosphate  (cytosol)
   Genes: vat:B7L28_08240

Subsystem: Thiamine metabolism